Aliivibrio_sp_A26_bc70_testmultiplegenomes (TheMEMOLab/SalmonMicrobialGenomeAtlas_SMGA): Thiamine metabolism
Organism: an organism or community that the file does not name
10 reactions and 9 genes.
The model file names no subsystems; reactions are grouped by the subsystem or pathway that their identifiers have in BiGG, VMH, KEGG or MetaCyc, so a group may be only a fragment of its pathway.

1. Thiamin hydrolase (R_rxn01537), EC 3.5.99.2
   H2O + Thiamin -> H+ + 4-Amino-5-hydroxymethyl-2-methylpyrimidine + 4-Methyl-5-(2-hydroxyethyl)-thiazole  (cytosol)
   Genes: Aliivibrio_sp._A26_bc70__testmultiplegenomes.RAST.CDS.3114

2. ATP 4 amino 5 hydroxymethyl 2 methylpyrimidine 5 phosphotransferase (R_rxn02484), EC 2.7.1.49
   ATP + 4-Amino-5-hydroxymethyl-2-methylpyrimidine -> H+ + ADP + 4-Amino-2-methyl-5-phosphomethylpyrimidine  (cytosol)
   Genes: Aliivibrio_sp._A26_bc70__testmultiplegenomes.RAST.CDS.3110

3. ATP 4 amino 2 methyl 5 phosphomethylpyrimidine phosphotransferase (R_rxn03108), EC 2.7.4.7
   ATP + H+ + 4-Amino-2-methyl-5-phosphomethylpyrimidine -> ADP + 2-Methyl-4-amino-5-hydroxymethylpyrimidine diphosphate  (cytosol)
   Genes: Aliivibrio_sp._A26_bc70__testmultiplegenomes.RAST.CDS.3110

4. 2 methyl 4 amino 5 hydroxymethylpyrimidine diphosphate 4 methyl 5 2 phosphoethyl thiazole 2 methyl 4 aminopyridine 5 methenyltransferase (R_rxn02305), EC 2.5.1.3
   4-Methyl-5-(2-phosphoethyl)-thiazole + 2-Methyl-4-amino-5-hydroxymethylpyrimidine diphosphate -> Diphosphate + Thiamin monophosphate  (cytosol)
   Genes: Aliivibrio_sp._A26_bc70__testmultiplegenomes.RAST.CDS.3116 or Aliivibrio_sp._A26_bc70__testmultiplegenomes.RAST.CDS.78

5. ATP thiamin phosphate phosphotransferase (R_rxn00438), EC 2.7.4.16
   ATP + H+ + Thiamin monophosphate -> ADP + Thiamine diphosphate  (cytosol)
   Genes: Aliivibrio_sp._A26_bc70__testmultiplegenomes.RAST.CDS.2160

6. thiamine phosphate diphosphorylase (R_rxn23042), EC 2.5.1.3
   2 H+ + 2-Methyl-4-amino-5-hydroxymethylpyrimidine diphosphate + 2-(2-Carboxy-4-methylthiazol-5-yl)ethyl phosphate -> Diphosphate + CO2 + Thiamin monophosphate  (cytosol)
   Genes: Aliivibrio_sp._A26_bc70__testmultiplegenomes.RAST.CDS.78 or Aliivibrio_sp._A26_bc70__testmultiplegenomes.RAST.CDS.3116

7. thiC gene name (R_rxn20643), EC 4.1.99.17
   S-Adenosyl-L-methionine + 5-amino-1-(5-phospho-D-ribosyl)imidazole <-> H+ + L-Methionine + Formate + 4-Amino-2-methyl-5-phosphomethylpyrimidine + 5'-Deoxyadenosine + Carbon monoxide  (cytosol)
   Genes: Aliivibrio_sp._A26_bc70__testmultiplegenomes.RAST.CDS.79

8. ATP 4 methyl 5 2 hydroxyethyl thiazole 2 phosphotransferase (R_rxn03075), EC 2.7.1.50
   ATP + 4-Methyl-5-(2-hydroxyethyl)-thiazole -> H+ + ADP + 4-Methyl-5-(2-phosphoethyl)-thiazole  (cytosol)
   Genes: Aliivibrio_sp._A26_bc70__testmultiplegenomes.RAST.CDS.3115

9. ATP thiamine phosphotransferase (R_rxn01538), EC 2.7.1.89
   ATP + Thiamin -> H+ + ADP + Thiamin monophosphate  (cytosol)
   Genes: Aliivibrio_sp._A26_bc70__testmultiplegenomes.RAST.CDS.1702

10. 1 Deoxy D xylulose 5 phosphate pyruvate lyase carboxylating (R_rxn03909), EC 2.2.1.7
   H+ + Pyruvate + Glyceraldehyde 3-phosphate -> CO2 + 1-deoxy-D-xylulose 5-phosphate  (cytosol)
   Genes: Aliivibrio_sp._A26_bc70__testmultiplegenomes.RAST.CDS.2154